One subsystem of iAN840m (opencobra/m_model_collection), a genome-scale metabolic model of an organism or community that the file does not name: 19 reactions and 16 genes.
The model file names no subsystems; reactions are grouped by the subsystem or pathway that their identifiers have in BiGG, VMH, KEGG or MetaCyc, so a group may be only a fragment of its pathway.

1. ADP D glycero D manno heptose epimerase, EC 5.1.3.20
   ADP D glycero D manno heptose => ADP L glycero D manno heptose  (cytosol)
   Genes: rfaD

2. Endotoxin Synthesis (myristoyl transferase), EC 2.3.1.243
   KDO 2 lipid IV A with laurate + Myristoyl ACP n C140ACP => acyl carrier protein + KDO 2 lipid A  (cytosol)
   Genes: msbB

3. UDP N acetylglucosamine acyltransferase, EC 2.3.1.129
   UDP N acetyl D glucosamine + R 3 Hydroxytetradecanoyl acyl carrier protein <=> acyl carrier protein + UDP 3 O 3 hydroxytetradecanoyl N acetylglucosamine  (cytosol)
   Genes: lpxA

4. UDP 3 O acetylglucosamine deacetylase, EC 3.5.1.108
   H2O_H2O + UDP 3 O 3 hydroxytetradecanoyl N acetylglucosamine => Acetate_C2H3O2 + UDP 3 O 3 hydroxytetradecanoyl D glucosamine  (cytosol)
   Genes: lpxC

5. UDP 3 O (3 hydroxymyristoyl)glucosamine acyltransferase, EC 2.3.1.191
   R 3 Hydroxytetradecanoyl acyl carrier protein + UDP 3 O 3 hydroxytetradecanoyl D glucosamine => acyl carrier protein + H_H + UDP 2 3 bis 3 hydroxytetradecanoyl glucosamine  (cytosol)
   Genes: lpxD

6. D glycero D manno hepose 1 phosphate adenyltransferase, EC 2.7.7.70
   D Glycero D manno heptose 1 phosphate + H_H + ATP_C10H12N5O13P3 => ADP D glycero D manno heptose + Diphosphate_HO7P2  (cytosol)
   Genes: rfaE

7. Lipid A disaccaride synthase, EC 2.4.1.182
   2 3 Bis 3 hydroxytetradecanoyl beta D glucosaminyl 1 phosphate + UDP 2 3 bis 3 hydroxytetradecanoyl glucosamine => Lipid A Disaccharide + UDP_C9H11N2O12P2 + H_H  (cytosol)
   Genes: lpxB

8. Tetraacyldisaccharide_4'kinase, EC 2.7.1.130
   Lipid A Disaccharide + ATP_C10H12N5O13P3 => H_H + ADP_C10H12N5O10P2 + 2 3 2 3 Tetrakis beta hydroxymyristoyl D glucosaminyl 1 6 beta D glucosamine 1 4 bisphosphate  (cytosol)
   Genes: lpxK

9. 3 deoxy D manno octulosonic acid transferase, EC 2.4.99.12
   2 3 2 3 Tetrakis beta hydroxymyristoyl D glucosaminyl 1 6 beta D glucosamine 1 4 bisphosphate + CMP 3 deoxy D manno octulosonate => H_H + CMP_C9H12N3O8P + KDO lipid IV A  (cytosol)
   Genes: kdtA

10. 3 deoxy D manno octulosonic acid transferase, EC 2.4.99.13
   CMP 3 deoxy D manno octulosonate + KDO lipid IV A => KDO 2 lipid IV A + H_H + CMP_C9H12N3O8P  (cytosol)
   Genes: kdtA

11. Endotoxin Synthesis (palmitoleoyl ACP)
   KDO 2 lipid IV A + cis hexadec 9 enoyl acyl carrier protein n C161 => acyl carrier protein + KDO 2 lipid IV A with palmitoleoyl  (cytosol)
   Genes: msbB

12. Endotoxin Synthesis (myristoyl transferase)
   Myristoyl ACP n C140ACP + KDO 2 lipid IV A with palmitoleoyl => acyl carrier protein + cold adapted KDO 2 lipid A  (cytosol)
   Genes: msbB

13. UDP sugar hydrolase, EC 3.6.1.54
   H2O_H2O + UDP 2 3 bis 3 hydroxytetradecanoyl glucosamine => 2 H_H + UMP_C9H11N2O9P + 2 3 Bis 3 hydroxytetradecanoyl beta D glucosaminyl 1 phosphate  (cytosol)
   Genes: YP0850

14. 3 deoxy D manno octulosonic acid 8 phosphate, EC 2.5.1.55
   H2O_H2O + Phosphoenolpyruvate_C3H2O6P + D Arabinose 5 phosphate => Phosphate_HO4P + 3 Deoxy D manno octulosonate 8 phosphate  (cytosol)
   Genes: kdsA

15. 3 deoxy manno octulosonate 8 phosphatase, EC 3.1.3.45
   H2O_H2O + 3 Deoxy D manno octulosonate 8 phosphate => 3 Deoxy D manno 2 octulosonate + Phosphate_HO4P  (cytosol)
   Genes: YP3833

16. 3 deoxy manno octulosonate cytidylyltransferase, EC 2.7.7.38
   3 Deoxy D manno 2 octulosonate + CTP_C9H12N3O14P3 => Diphosphate_HO7P2 + CMP 3 deoxy D manno octulosonate  (cytosol)
   Genes: kdsB

17. sedoheptulose 7 phosphate isomerase, EC 5.3.1.28
   Sedoheptulose 7 phosphate => D Glycero D manno heptose 7 phosphate  (cytosol)
   Genes: YP0689 or YP3804

18. D glycero D manno heptose 7 phosphate kinase
   ATP_C10H12N5O13P3 + D Glycero D manno heptose 7 phosphate => D Glycero D manno heptose 1 7 bisphosphate + H_H + ADP_C10H12N5O10P2  (cytosol)
   Genes: rfaE

19. D glycero D manno heptose 1,7 bisphosphate phosphatase
   H2O_H2O + D Glycero D manno heptose 1 7 bisphosphate => D Glycero D manno heptose 1 phosphate + Phosphate_HO4P  (cytosol)
   Genes: hisB2

Subsystem: Lipopolysaccharide Biosynthesis / Recycling